One subsystem of iAPECO1_1312 (pascalaldo/bigg_models_data), a genome-scale metabolic model of an organism or community that the file does not name: 14 reactions and 13 genes.
The model file names no subsystems; reactions are grouped by the subsystem or pathway that their identifiers have in BiGG, VMH, KEGG or MetaCyc, so a group may be only a fragment of its pathway.

- S-Adenosyl-L-homocysteine + H2O → Adenine + S-Ribosyl-L-homocysteine in the cytosol. S-adenosylhomocysteine nucleosidase (EC 3.2.2.9), encoded by APECO1_1826.
- S-Ribosyl-L-homocysteine → 4,5-dihydroxy-2,3-pentanedione + L-Homocysteine in the cytosol. S-ribosylhomocysteine cleavage enzyme (EC 4.4.1.21), encoded by APECO1_3834.
- 4,5-dihydroxy-2,3-pentanedione → (2R,4S)-2-methyl-2,4-dihydroxydihydrofuran-3-one in the cytosol. 4,5-dihydroxy-2,3-pentanedione cyclization (spontaneous), spontaneous (no gene).
- H2O + (2R,4S)-2-methyl-2,4-dihydroxydihydrofuran-3-one → (2R,4S)-2-methyl-2,3,3,4-tetrahydroxytetrahydrofuran in the cytosol. (2R,4S)-2-methyl-2,3,3,4-tetrahydroxytetrahydrofuran synthesis (spontaneous), spontaneous (no gene).
- 4,5-dihydroxy-2,3-pentanedione → H2O + 4-hydroxy-5-methyl-3-2H-furanone in the cytosol. 4 5 dihydroxy 2 3 pentanedione cyclization spontaneous, spontaneous (no gene).
- 5-Methyltetrahydrofolate + L-Homocysteine → H+ + L-Methionine + 5,6,7,8-Tetrahydrofolate in the cytosol. methionine synthase (EC 2.1.1.13), encoded by APECO1_2458 or APECO1_2647.
- ATP + H2O + L-Methionine → S-Adenosyl-L-methionine + Phosphate + Diphosphate in the cytosol. methionine adenosyltransferase (EC 2.5.1.6), encoded by APECO1_3589.
- Hydrogen peroxide + L-Methionine → H2O + L-Methionine Sulfoxide in the cytosol. methionine oxidation (spontaneous), spontaneous (no gene).
- L-Methionine Sulfoxide + Reduced thioredoxin → H2O + L-Methionine + Oxidized thioredoxin in the cytosol. L-methionine-S-oxide reductase (EC 1.8.4.13, 1.8.4.14), encoded by (APECO1_2169 and APECO1_3950) or (APECO1_2169 and trxA).
- Hydrogen peroxide + L-Methionine → H2O + L-methionine-R-sulfoxide in the cytosol. methionine oxidation 2 (spontaneous), spontaneous (no gene).
- L-methionine-R-sulfoxide + Reduced thioredoxin → H2O + L-Methionine + Oxidized thioredoxin in the cytosol. L-methionine-R-sulfoxide reductase (EC 1.8.4.14), encoded by (APECO1_846 and APECO1_3950) or (APECO1_846 and trxA).
- L-Homoserine + Succinyl-CoA → CoA + O-Succinyl-L-homoserine in the cytosol. homoserine O-succinyltransferase (EC 2.3.1.46), encoded by APECO1_2463.
- L-Cysteine + O-Succinyl-L-homoserine → L-Cystathionine + H+ + Succinate in the cytosol. O-succinylhomoserine lyase (L-cysteine) (EC 2.5.1.48), encoded by APECO1_2532.
- L-Cystathionine + H2O → L-Homocysteine + Ammonium + Pyruvate in the cytosol. cystathionine b-lyase (EC 4.4.1.8), encoded by APECO1_705 or APECO1_3417.

Subsystem: Methionine Metabolism